Inositol phosphate metabolism in Limosilactobacillus mucosae
Subsystem of Limosilactobacillus_mucosae_MAG_02_testmultiplegenomes (TheMEMOLab/SalmonMicrobialGenomeAtlas_SMGA), a genome-scale metabolic model of Limosilactobacillus mucosae. It holds 3 reactions and 1 gene.

- H2O + 1D-myo-inositol 1-phosphate(2-) => myo-inositol + phosphate in the cytosol. Myo-Inositol 1-Phosphatase (EC 3.1.3.25), encoded by Limosilactobacillus_mucosae_MAG_02__testmultiplegenomes.RAST.CDS.858.
- H2O + 1D-myo-inositol 3-phosphate(2-) => myo-inositol + phosphate in the cytosol. Myo-Inositol 3-Phosphatase (EC 3.1.3.25), encoded by Limosilactobacillus_mucosae_MAG_02__testmultiplegenomes.RAST.CDS.858.
- H2O + 1D-myo-inositol 4-phosphate(2-) => myo-inositol + phosphate in the cytosol. Myo-Inositol 4-Phosphatase (EC 3.1.3.25), encoded by Limosilactobacillus_mucosae_MAG_02__testmultiplegenomes.RAST.CDS.858.